One subsystem of AGORA2 Helicobacter pylori GAM254Ai, a genome-scale metabolic model of Helicobacter pylori GAM254Ai, version 2.01: 16 reactions and 12 genes.
Reactions are grouped by the subsystem they have in other AGORA2 strains.

- H2O + NAD+ → AMP + 2 H+ + NMN in the cytoplasm. NAD diphosphatase (EC 3.6.1.22, 3.6.1.9), encoded by WP_025453712.1.
- ATP + H+ + NMN → NAD+ + Diphosphate in the cytoplasm. nicotinamide-nucleotide adenylyltransferase (EC 2.7.7.1, 2.7.7.18), encoded by HMPREF1415_RS07000.
- ADP + H+ + NMN → ATP + N-Ribosylnicotinamide in the cytoplasm. NMN phosphatase (EC 3.1.3.2), encoded by HMPREF1415_RS05490.
- phosphate + N-Ribosylnicotinamide ⇌ H+ + Nicotinamide + alpha-D-Ribose 1-phosphate in the cytoplasm. Purine-Nucleoside Phosphorylase (EC 2.4.2.-, 2.4.2.1), encoded by HMPREF1415_RS09760 or WP_000187733.1 or WP_000923011.1.
- H2O + Nicotinamide → Nicotinate + Ammonium in the cytoplasm. nicotinamidase (EC 3.5.1.19), no gene assigned.
- H+ + Nicotinate + 5-Phospho-alpha-D-ribose 1-diphosphate → Nicotinate D-ribonucleotide + Diphosphate in the cytoplasm. NAPRTase (EC 2.4.2.11), no gene assigned.
- ATP + H+ + Nicotinate D-ribonucleotide → Deamino-NAD+ + Diphosphate in the cytoplasm. Nicotinate-Nucleotide Adenylyltransferase (EC 2.7.7.1, 2.7.7.18), encoded by 1159043.3.1498_4.peg.
- ATP + Deamino-NAD+ + Ammonium → AMP + H+ + NAD+ + Diphosphate in the cytoplasm. NAD synthase (nh3) (EC 6.3.1.5, 6.3.5.1), encoded by 1159043.3.325.peg.
- Deamino-NAD+ + H2O ⇌ AMP + 2 H+ + Nicotinate D-ribonucleotide in the cytoplasm. Deamino-NAD+ Nucleotidohydrolase (EC 3.6.1.9), encoded by WP_025453712.1.
- 5,6-Dimethylbenzimidazole + Nicotinate D-ribonucleotide → N1-(5-Phospho-alpha-D-ribosyl)-5,6-dimethylbenzimidazole + H+ + Nicotinate in the cytoplasm. Nicotinate-nucleotide dimethylbenzimidazole phosphoribosyltransferase (EC 2.4.2.21), no gene assigned.
- H+ + Nicotinate + alpha-D-Ribose 1-phosphate ⇌ Nicotinate D-ribonucleoside + phosphate in the cytoplasm. nucleotide phosphatase (EC 2.4.2.1), encoded by HMPREF1415_RS09760 or WP_000923011.1 or WP_000187733.1.
- H2O + Nicotinate D-ribonucleotide → Nicotinate D-ribonucleoside + phosphate in the cytoplasm. Nicotinate D-Ribonucleotide Phosphohydrolase (EC 3.1.3.-, 3.1.3.5), encoded by WP_001950716.1.
- ATP + NAD+ → ADP + H+ + NADP+ in the cytoplasm. NAD Kinase (EC 2.7.1.23), encoded by HMPREF1415_RS06800.
- dTTP + NAD+ → dTDP + H+ + NADP+ in the cytoplasm. NAD kinase (dTTP) (EC 2.7.1.23), encoded by HMPREF1415_RS06800.
- Dihydroxyacetone phosphate + Iminoaspartate → 2 H2O + phosphate + quinolinate(2-) in the cytoplasm. quinolinate synthase (EC 4.1.99.-), encoded by 1159043.3.1477.peg.
- 2 H+ + 5-Phospho-alpha-D-ribose 1-diphosphate + quinolinate(2-) → CO2 + Nicotinate D-ribonucleotide + Diphosphate in the cytoplasm. Nicotinate-Nucleotide Diphosphorylase (Carboxylating) (EC 2.4.2.19), encoded by 1159043.3.1478.peg.

Subsystem: NAD metabolism